Fatty acid activation in an organism or community that the file does not name
Subsystem of SRR9220047.asm1 (Gibbons-Lab/2021_microbiome_course_data), a genome-scale metabolic model of an organism or community that the file does not name. It holds 5 reactions and 2 genes.
The model file names no subsystems; reactions are grouped by the subsystem or pathway that their identifiers have in BiGG, VMH, KEGG or MetaCyc, so a group may be only a fragment of its pathway.

1. Fatty acid  CoA ligase  hexadecanoate, EC 6.2.1.3
   ATP + Coenzyme A + Hexadecanoate (n-C16:0) => AMP + Palmitoyl-CoA (n-C16:0CoA) + Diphosphate  (cytosol)
   Genes: k141_178_5 or k141_63_5

2. Fatty acid  CoA ligase  hexadecenoate
   ATP + Coenzyme A + Hexadecenoate (n-C16:1) => AMP + Hexadecenoyl-CoA (n-C16:1CoA) + Diphosphate  (cytosol)
   Genes: k141_178_5 or k141_63_5

3. Fatty acid  CoA ligase  octadecanoate, EC 6.2.1.3
   ATP + Coenzyme A + Octadecanoate (n-C18:0) => AMP + Diphosphate + Stearoyl-CoA (n-C18:0CoA)  (cytosol)
   Genes: k141_63_5

4. Fatty acid  CoA ligase  octadecenoate
   ATP + Coenzyme A + Octadecenoate (n-C18:1) => AMP + Octadecenoyl-CoA (n-C18:1CoA) + Diphosphate  (cytosol)
   Genes: k141_178_5 or k141_63_5

5. Fatty-acid--CoA ligase (octanoate), EC 6.2.1.3
   ATP + Coenzyme A + Octanoate (n-C8:0) => AMP + Octanoyl-CoA (n-C8:0CoA) + Diphosphate  (cytosol)
   Genes: k141_63_5

Genes: k141_178_5, k141_63_5